m9-EX_glc_e:3.72-EX_glcn_e:3.72Context_Model (extrevaro/e-merlin): Fatty acid biosynthesis
Organism: Pseudomonas putida KT2440
9 reactions and 7 genes.
The model file names no subsystems; reactions are grouped by the subsystem or pathway that their identifiers have in BiGG, VMH, KEGG or MetaCyc, so a group may be only a fragment of its pathway.

1. Esterified fatty acid cistrans isomerase  pe161
   Phosphatidylethanolamine (dihexadec-9enoyl, n-C16:1) <-> Phosphatidylethanolamine dihexadec 9E enoyl n C161 trans  (periplasm)
   Genes: PP_2376

2. Esterified fatty acid cistrans isomerase  pe181
   Phosphatidylethanolamine (dioctadec-11-enoyl, n-C18:1) <-> Phosphatidylethanolamine dioctadec 11E enoyl n C181 trans  (periplasm)
   Genes: PP_2376

3. Esterified fatty acid cistrans isomerase  pg161
   Phosphatidylglycerol (dihexadec-9-enoyl, n-C16:1) <-> Phosphatidylglycerol dihexadec 9E enoyl n C161 trans  (periplasm)
   Genes: PP_2376

4. Esterified fatty acid cistrans isomerase  pg181
   Phosphatidylglycerol (dioctadec-11-enoyl, n-C18:1) <-> Phosphatidylglycerol dioctadec 11E enoyl n C181 trans  (periplasm)
   Genes: PP_2376

5. Esterified fatty acid cistrans isomerase  clpn161
   Cardiolipin (tetrahexadec-9-enoyl, n-C16:1) <-> Cardiolipin tetrahexadec 9E enoyl n C161 trans  (periplasm)
   Genes: PP_2376

6. Esterified fatty acid cistrans isomerase  clpn181
   Cardiolipin (tetraoctadec-11-enoyl, n-C18:1) <-> Cardiolipin tetraoctadec 11E enoyl n C181 trans  (periplasm)
   Genes: PP_2376

7. Butyrate Coenzyme A Ligase
   ATP C10H12N5O13P3 + CoA + Decanoate (n-C10:0) -> AMP C10H12N5O7P + Decanoyl-CoA (n-C10:0CoA) + Diphosphate  (cytosol)
   Genes: PP_0763 or PP_3553 or PP_4243 or PP_4549 or PP_4550

8. PE160 desaturase  pe C160  pe C161d9
   2 H+ + 2 O2 + 2 NADPH + Phosphatidylethanolamine (dihexadecanoyl, n-C16:0) -> 4 H2O + 2 NADP+ + Phosphatidylethanolamine (dihexadec-9enoyl, n-C16:1)  (cytosol)
   Genes: PP_0217

9. PG160 desaturase  pg C160  pg C161d9
   2 H+ + 2 O2 + 2 NADPH + Phosphatidylglycerol (dihexadecanoyl, n-C16:0) -> 4 H2O + 2 NADP+ + Phosphatidylglycerol (dihexadec-9-enoyl, n-C16:1)  (cytosol)
   Genes: PP_0217